AGORA2 Staphylococcus aureus M0528: Unassigned
Organism: Staphylococcus aureus M0528
5 reactions and 4 genes.

1. Propanoate:CoA ligase (AMP-forming) irreversible (r0318i)
   ATP + proton + Propionate => Propinol adenylate + Diphosphate  (cytosol)
   Genes: U1M_RS05940

2. Propinol Adenylate:Coa Ligase (AMP-Forming) Ec:6.2.1.17 Ec:6.2.1.1 (r0220)
   Propinol adenylate + Coenzyme A <=> AMP + proton + Propanoyl-CoA  (cytosol)
   Genes: U1M_RS05940

3. ATP:(R)-Glycerate 3-Phosphotransferase Ec:2.7.1.31 (r0339)
   ATP + D-glycerate => 3-Phospho-D-glycerate + ADP + proton  (cytosol)
   Genes: U1M_RS09480 or U1M_RS13515

4. Isocitrate:NADP+ Oxidoreductase (Decarboxylating) Ec:1.1.1.42 (r0422)
   Isocitrate + Nicotinamide adenine dinucleotide phosphate <=> oxalatosuccinate(3-) + proton + Nicotinamide adenine dinucleotide phosphate - reduced  (cytosol)
   Genes: U1M_RS05750

5. Oxalosuccinate:NADP+ Oxidoreductase (Decarboxylating) Ec:1.1.1.42 (r0082)
   oxalatosuccinate(3-) + proton => 2-Oxoglutarate + Carbon dioxide  (cytosol)
   Genes: U1M_RS05750